Valine, leucine and isoleucine biosynthesis - Magnetospirillum sp. ME-1
KEGG pathway magn00290
Organism: Magnetospirillum sp. ME-1 (Prokaryotes > Bacteria > Alphaproteobacteria > Magnetospirillum)
Derived from the reference map by orthology, which does not show that the pathway is active here.
Class: Metabolism > Amino acid metabolism

Valine/isoleucine biosynthesis, pyruvate => valine / 2-oxobutanoate => isoleucine (module M00019, complete in this genome):
(1) Pyruvate => (S)-2-Acetolactate. (S)-2-Acetolactate + CO2 <=> 2 Pyruvate (R00226, EC 2.2.1.6). Catalysed by acetolactate synthase I/II/III large subunit: WV31_00935, WV31_06710; acetolactate synthase I/III small subunit: WV31_00940.
(2) (S)-2-Acetolactate <=> 3-Hydroxy-3-methyl-2-oxobutanoic acid (R05071, EC 1.1.1.86). Catalysed by ketol-acid reductoisomerase: WV31_00945.
(3) 3-Hydroxy-3-methyl-2-oxobutanoic acid <=> (R)-2,3-Dihydroxy-3-methylbutanoate. (R)-2,3-Dihydroxy-3-methylbutanoate + NADP+ <=> 3-Hydroxy-3-methyl-2-oxobutanoic acid + NADPH + H+ (R04440, EC 1.1.1.86). Catalysed by ketol-acid reductoisomerase: WV31_00945.
  Alternative to steps 2-3: (S)-2-Acetolactate => (R)-2,3-Dihydroxy-3-methylbutanoate. (R)-2,3-Dihydroxy-3-methylbutanoate + NADP+ <=> (S)-2-Acetolactate + NADPH + H+ (R04439, EC 1.1.1.86). Catalysed by ketol-acid reductoisomerase: WV31_00945.
(4) (R)-2,3-Dihydroxy-3-methylbutanoate => 3-Methyl-2-oxobutanoic acid. (R)-2,3-Dihydroxy-3-methylbutanoate <=> 3-Methyl-2-oxobutanoic acid + H2O (R04441, EC 4.2.1.9). Catalysed by dihydroxy-acid dehydratase: WV31_06780.
(5) 3-Methyl-2-oxobutanoic acid => L-Valine. L-Valine + 2-Oxoglutarate <=> 3-Methyl-2-oxobutanoic acid + L-Glutamate (R01214, EC 2.6.1.42). Catalysed by branched-chain amino acid aminotransferase: WV31_03050.
(6) New starting compound: 2-Oxobutanoate => (S)-2-Aceto-2-hydroxybutanoate. Pyruvate + 2-Oxobutanoate <=> (S)-2-Aceto-2-hydroxybutanoate + CO2 (R08648, EC 2.2.1.6). Catalysed by acetolactate synthase I/II/III large subunit: WV31_00935, WV31_06710; acetolactate synthase I/III small subunit: WV31_00940.
(7) (S)-2-Aceto-2-hydroxybutanoate <=> (R)-3-Hydroxy-3-methyl-2-oxopentanoate (R05069, EC 1.1.1.86). Catalysed by ketol-acid reductoisomerase: WV31_00945.
(8) (R)-3-Hydroxy-3-methyl-2-oxopentanoate <=> (R)-2,3-Dihydroxy-3-methylpentanoate. (R)-2,3-Dihydroxy-3-methylpentanoate + NADP+ <=> (R)-3-Hydroxy-3-methyl-2-oxopentanoate + NADPH + H+ (R05068, EC 1.1.1.86). Catalysed by ketol-acid reductoisomerase: WV31_00945.
(9) (R)-2,3-Dihydroxy-3-methylpentanoate => (S)-3-Methyl-2-oxopentanoic acid. (R)-2,3-Dihydroxy-3-methylpentanoate <=> (S)-3-Methyl-2-oxopentanoic acid + H2O (R05070, EC 4.2.1.9). Catalysed by dihydroxy-acid dehydratase: WV31_06780.
(10) (S)-3-Methyl-2-oxopentanoic acid => L-Isoleucine. L-Isoleucine + 2-Oxoglutarate <=> (S)-3-Methyl-2-oxopentanoic acid + L-Glutamate (R02199, EC 2.6.1.42). Catalysed by branched-chain amino acid aminotransferase: WV31_03050.

Leucine biosynthesis, 2-oxoisovalerate => 2-oxoisocaproate (module M00432, complete in this genome):
(1) 3-Methyl-2-oxobutanoic acid + Acetyl-CoA => alpha-Isopropylmalate. alpha-Isopropylmalate + CoA <=> Acetyl-CoA + 3-Methyl-2-oxobutanoic acid + H2O (R01213, EC 2.3.3.13). Catalysed by 2-isopropylmalate synthase: WV31_00775, WV31_00965, WV31_19260.
(2) alpha-Isopropylmalate <=> (2R,3S)-3-Isopropylmalate. alpha-Isopropylmalate <=> 2-Isopropylmaleate + H2O (R03968, EC 4.2.1.33). Catalysed by 3-isopropylmalate/(R)-2-methylmalate dehydratase large subunit: WV31_03810; 3-isopropylmalate/(R)-2-methylmalate dehydratase small subunit: WV31_03820. Then: (2R,3S)-3-Isopropylmalate <=> 2-Isopropylmaleate + H2O (R04001, EC 4.2.1.33). Catalysed by 3-isopropylmalate/(R)-2-methylmalate dehydratase large subunit: WV31_03810; 3-isopropylmalate/(R)-2-methylmalate dehydratase small subunit: WV31_03820.
(3) (2R,3S)-3-Isopropylmalate => 4-Methyl-2-oxopentanoate. (2R,3S)-3-Isopropylmalate + NAD+ <=> (2S)-2-Isopropyl-3-oxosuccinate + NADH + H+ (R04426, EC 1.1.1.85). Catalysed by 3-isopropylmalate dehydrogenase: WV31_03825. Then: 4-Methyl-2-oxopentanoate + CO2 <=> (2S)-2-Isopropyl-3-oxosuccinate (R01652). Non-enzymatic.

Isoleucine biosynthesis, pyruvate => 2-oxobutanoate (module M00535, partly present):
(1) Pyruvate => (R)-2-Methylmalate. Reaction R07399. No gene is listed for this step.
(2) (R)-2-Methylmalate => 2-Methylmaleate. (R)-2-Methylmalate <=> 2-Methylmaleate + H2O (R03896, EC 4.2.1.35). Catalysed by 3-isopropylmalate/(R)-2-methylmalate dehydratase large subunit: WV31_03810; 3-isopropylmalate/(R)-2-methylmalate dehydratase small subunit: WV31_03820.
(3) 2-Methylmaleate => D-erythro-3-Methylmalate. 2-Methylmaleate + H2O <=> D-erythro-3-Methylmalate (R03898, EC 4.2.1.35). Catalysed by 3-isopropylmalate/(R)-2-methylmalate dehydratase large subunit: WV31_03810; 3-isopropylmalate/(R)-2-methylmalate dehydratase small subunit: WV31_03820.
(4) D-erythro-3-Methylmalate => 2-Oxobutanoate. 2-Oxobutanoate + CO2 + NADH + H+ <=> D-erythro-3-Methylmalate + NAD+ (R00994, EC 1.1.1.85). Catalysed by 3-isopropylmalate dehydrogenase: WV31_03825.

Further reactions:
  L-Leucine <=> 4-Methyl-2-oxopentanoate. L-Leucine + 2-Oxoglutarate <=> 4-Methyl-2-oxopentanoate + L-Glutamate (R01090, EC 2.6.1.42). Catalysed by branched-chain amino acid aminotransferase: WV31_03050.

Modules complete in this genome:
  Valine/isoleucine biosynthesis, pyruvate => valine / 2-oxobutanoate => isoleucine (M00019)
  Leucine biosynthesis, 2-oxoisovalerate => 2-oxoisocaproate (M00432)
